One subsystem of 1307442.5 (emmamglass/PATHGENN), a genome-scale metabolic model of Fusobacterium hwasookii ChDC F174: 3 reactions and 3 genes.
The model file names no subsystems; reactions are grouped by the subsystem or pathway that their identifiers have in BiGG, VMH, KEGG or MetaCyc, so a group may be only a fragment of its pathway.
Gene identifiers with a prefix, such as psyt:DSAG12_01122, appear to be sequence matches in KEGG and can belong to other species.

1. Acyl-Coa Oxidase, EC 1.3.3.6
   Myristoyl-CoA + O2 => (2E)-Tetradecenoyl-CoA + H2O2  (cytosol)
   Genes: psyt:DSAG12_01122

2. Acyl-Coa Oxidase, EC 1.3.3.6
   O2 + Palmitoyl-CoA => (2E)-Hexadecenoyl-CoA + H2O2  (cytosol)
   Genes: psyt:DSAG12_01122

3. Acyl-Coa Oxidase, EC 1.3.3.6
   Hexanoyl-CoA + O2 => (2E)-Hexenoyl-CoA + H2O2  (cytosol)
   Genes: psyt:DSAG12_01122 or fnu:FN1424 or fhw:RN87_07185

Genes: psyt:DSAG12_01122, fnu:FN1424, fhw:RN87_07185

Subsystem: fatty acid beta-oxidation II (peroxisome)